Pentose phosphate pathway in Phocaeicola salanitronis DSM 18170
Subsystem of KBase model GCF_000190575.1, a genome-scale metabolic model of Phocaeicola salanitronis DSM 18170. It holds 10 reactions and 10 genes.
The model file names no subsystems; reactions are grouped by the subsystem or pathway that their identifiers have in BiGG, VMH, KEGG or MetaCyc, so a group may be only a fragment of its pathway.

reaction | equation | compartment | EC | gene rule | PMID
rxn00772_c0: ATP:D-ribose 5-phosphotransferase | ATP + D-Ribose ⇌ ADP + H+ + ribose-5-phosphate | cytosol | 2.7.1.15 | BACSA_RS04010 | -
rxn00777_c0: D-ribose-5-phosphate aldose-ketose-isomerase | ribose-5-phosphate ⇌ D-Ribulose5-phosphate | cytosol | 5.3.1.6 | BACSA_RS04600 | -
rxn01116_c0: D-Ribulose-5-phosphate 3-epimerase | D-Ribulose5-phosphate ⇌ D-Xylulose5-phosphate | cytosol | 5.1.3.1 | BACSA_RS01555 | -
rxn01200_c0: Sedoheptulose-7-phosphate:D-glyceraldehyde-3-phosphate glycolaldehyde transferase | Glyceraldehyde3-phosphate + Sedoheptulose7-phosphate ⇌ ribose-5-phosphate + D-Xylulose5-phosphate | cytosol | 2.2.1.1 | BACSA_RS04595 | -
rxn00770_c0: ATP:D-ribose-5-phosphate diphosphotransferase | ATP + ribose-5-phosphate ⇌ AMP + H+ + PRPP | cytosol | 2.7.6.1 | BACSA_RS18150 | -
rxn01123_c0: ATP:2-dehydro-3-deoxy-D-gluconate 6-phosphotransferase | ATP + 2-keto-3-deoxygluconate ⇌ ADP + H+ + 2-Keto-3-deoxy-6-phosphogluconate | cytosol | 2.7.1.178, 2.7.1.45 | BACSA_RS17955 and BACSA_RS00370 and BACSA_RS08610 | -
rxn03884_c0: 2-dehydro-3-deoxy-D-gluconate-6-phosphate D-glyceraldehyde-3-phosphate-lyase | 2-Keto-3-deoxy-6-phosphogluconate ⇌ Pyruvate + Glyceraldehyde3-phosphate | cytosol | 4.1.2.-, 4.1.2.14 | BACSA_RS17960 | -
rxn00784_c0: 2-deoxy-D-ribose-5-phosphate acetaldehyde-lyase (D-glyceraldehyde-3-phosphate-forming) | deoxyribose-5-phosphate ⇌ Acetaldehyde + Glyceraldehyde3-phosphate | cytosol | 4.1.2.4 | BACSA_RS12045 | -
rxn01986_c0: 2-Deoxy-D-ribose 1-phosphate 1,5-phosphomutase | deoxyribose-1-phosphate → deoxyribose-5-phosphate | cytosol | 5.4.2.7 | - | -
rxn01987_c0: Deoxyribokinase | ADP + H+ + deoxyribose-5-phosphate ⇌ ATP + Thyminose | cytosol | 2.7.1.15 | BACSA_RS04010 | -

Genes: BACSA_RS17960, BACSA_RS04600, BACSA_RS04010, BACSA_RS17955, BACSA_RS00370, BACSA_RS08610, BACSA_RS01555, BACSA_RS12045, BACSA_RS18150, BACSA_RS04595